AU3 (SystemsBioinformatics/pub-data): Reactions with no subsystem (part 3 of 8)
Organism: Lactiplantibacillus plantarum WCFS1
1235 reactions and 698 genes.

- UDP-N-glycolylmuramoyl-L-alanyl-D-glutamyl-meso-2,6-diaminopimeloyl-D-alanyl-D-alanine + Undecaprenyl phosphate => UMP C9H11N2O9P + Undecaprenyl-diphospho-N-glycolylmuramoyl-L-alanyl-D-glutamyl-meso-2,6-diaminopimeloyl-D-alanyl-D-alanine in the cytosol. PGPPT3, encoded by lp_2199.
- Undecaprenyl-diphospho-N-glycolylmuramoyl-L-alanyl-D-glutamyl-meso-2,6-diaminopimeloyl-D-alanyl-D-alanine + UDP-N-acetyl-D-glucosamine => H+ + Undecaprenyl-diphospho-N-glycolylmuramoyl-(N-acetylglucosamine)-L-ala-D-glu-meso-2,6-diaminopimeloyl-D-ala-D-ala + UDP C9H11N2O12P2 in the cytosol. UGGPT3, encoded by lp_2196.
- Undecaprenyl phosphate + UDPgalactose => Undecaprenyl-diphosphate-galactose + UMP C9H11N2O9P in the cytosol. Galactosyltransferase LPS O antigen biosynthesis, encoded by lp_1233.
- DTDP-L-rhamnose + Undecaprenyl-diphosphate-galactose => DTDP C10H13N2O11P2 + H+ + Undecaprenyl-diphosphate-galactose-rhamnose in the cytosol. Rhamnosyl transferase LPS O antigen biosynthesis, encoded by (lp_2142) or (lp_1524).
- Undecaprenyl phosphate + UDP-N-acetyl-D-glucosamine => UMP C9H11N2O9P + Undecaprenyl diphospho N-acetyl-glucosamine in the cytosol. UDP-N-acetylglucosamine:undecaprenylphosphate N-acetylglucosamine -1-phosphate transferase, encoded by lp_0730.
- Undecaprenyl diphospho N-acetyl-glucosamine + DTDP-L-rhamnose => H+ + DTDP C10H13N2O11P2 + Rhamanosyl-N-acetylglucosamyl-undecaprenyl diphosphate in the cytosol. Rhamnosyltransferase (LPS O16 antigen biosynthesis), encoded by (lp_1216) or (lp_1215).
- H2O + Rhamanosyl-N-acetylglucosamyl-undecaprenyl diphosphate + 30 UDP-D-galacto-1,4-furanose => 30 H+ + 30 UDP C9H11N2O12P2 + Galactofuranosyl(30)-rhamanosyl-N-acetylglucosamyl-undecaprenyl diphosphate (M tb) in the cytosol. Galactofuranose transferse (M tb), encoded by (lp_1216) or (lp_1215).
- UDP-N-acetyl-D-mannosaminouronate + Undecaprenyl diphospho N-acetyl-glucosamine => UDP C9H11N2O12P2 + Undecaprenyl-diphospho-N-acetylglucosamine-N-acetylmannosaminuronate + H+ in the cytosol. UDP-N-acetyl-D-mannosaminuronic acid transferase (EC 2.4.1.180), encoded by lp_0564.
- Undecaprenyl diphospho N-acetyl-glucosamine + UDP-N-acetyl-D-mannosamine => Undecaprenyl-diphospho-N-acetylglucosamine-N-acetylmannosamine + H+ + UDP C9H11N2O12P2 in the cytosol. UDP-N-acetyl-D-mannosamine transferase, encoded by lp_0564.
- Undecaprenyl phosphate + Uridine 5''-diphospho-{beta}-4-deoxy-4-formamido-L-arabinose => Undecaprenyl phosphate-4-amino-4-formyl-L-arabinose + UDP C9H11N2O12P2 in the cytosol. Undecaprenyl phosphate-L-Ara4FN transferase, encoded by (lp_1430) or (lp_2071).
- 4-Hydroxybutanoyl-CoA => Vinylacetyl-CoA + H2O in the cytosol. 4-hydroxybutanoyl-CoA dehydratase, encoded by lp_0070.
- Nitrate [extracellular] + H+ [extracellular] => Nitrate [cytosol] + H+ [cytosol]. Nitrate transport in via proton symport, encoded by lp_1481.
- Deoxyadenosine [periplasm] + H+ [periplasm] => H+ [cytosol] + Deoxyadenosine [cytosol]. Deoxyadenosine transport in via proton symport (periplasm), encoded by lp_3204.
- NAD+ + 3-Hydroxy-2-methylpropanoate => 2-Methyl-3-oxopropanoate + H+ + NADH in the cytosol. 3 hydroxyisobutyrate dehydrogenase, encoded by lp_2548.
- NAD+ + H2O + Beta-Aminopropion aldehyde => Beta-Alanine + 2 H+ + NADH in the cytosol. Beta-Aminopropion aldehyde NAD+ oxidoreductase, encoded by lp_0047.
- H2O [cytosol] + ATP C10H12N5O13P3 [cytosol] + KDO(2)-lipid (A) [cytosol] => ADP C10H12N5O10P2 [cytosol] + KDO(2)-lipid (A) [periplasm] + H+ [cytosol] + Phosphate [cytosol]. Lipid A transport via ABC system (periplasm), encoded by (lp_3648) or (lp_3040) or (lp_2394) or (lp_2497) or (lp_2966) or (lp_2893) or (lp_3647).
- H+ [periplasm] + Ammonium [periplasm] => H+ [cytosol] + Ammonium [cytosol]. Ammonia ireversible transport (periplasm), encoded by lp_0349.
- (S)-3-Methyl-2-oxopentanoate + CoA + NAD+ => CO2 + NADH + 2-Methylbutanoyl-CoA in the cytosol. 2-oxoisovalerate dehydrogenase (acylating; 3-methyl-2-oxopentanoate) (EC 1.2.1, 1.2.1.25), encoded by lp_2151 and lp_2152 and lp_2153 and lp_2154.
- Phosphate + 2-Methylbutanoyl-CoA => CoA + 2 methylbutanoyl p in the cytosol. 2 oxobutanoyl coa phosphotransacetylation, encoded by lp_0807.
- 2 methylbutanoyl p + ADP C10H12N5O10P2 => ATP C10H12N5O13P3 + 2 methyl butanoic acid in the cytosol. 2 methylbutanoyl p acyl kinase, encoded by (lp_0210) or (lp_2242) or (lp_0310).
- 20 H+ + 14 NADPH + 7 Malonyl CoA C24H33N7O19P3S + 2-Methylbutanoyl-CoA => 8 CoA + Fatty Acid (Anteiso-C19:0) + 14 NADP+ + 7 CO2 + 6 H2O in the cytosol. B-ketoacyl synthetase (Anteiso-C19:0), encoded by (lp_1671 and lp_1675) or (lp_1671 and lp_0588) or (lp_0588 and lp_1675) or (lp_0588).
- O2 + 2 2-Methylbutanoyl-CoA => 2 Trans-2-Methylbut-2-enoyl-CoA + 2 H2O in the cytosol. Acyl CoA dehydrogenase  2 methylbutnoyl CoA (EC 1.3.99.2), encoded by lp_0163.
- NAD+ + CoA + 3-Methyl-2-oxobutanoate => CO2 + Isobutyryl-CoA + NADH in the cytosol. 2-oxoisovalerate dehydrogenase (acylating; 3-methyl-2-oxobutanoate) (EC 1.2.1.25), encoded by lp_2151 and lp_2152 and lp_2153 and lp_2154.
- O2 + 2 Isobutyryl-CoA => 2 2-Methylprop-2-enoyl-CoA + 2 H2O in the cytosol. Acyl CoA dehydrogenase  isobutyryl CoA (EC 1.3.99.2), encoded by lp_0163.
- Phosphate + Isobutyryl-CoA => CoA + Isobutyryl phosphate in the cytosol. Isobutyryl phosphotransacetylase, encoded by lp_0807.
- ADP C10H12N5O10P2 + Isobutyryl phosphate => 2 methylpropanoic acid + ATP C10H12N5O13P3 in the cytosol. Isobutyryl p acyl kinase, encoded by (lp_0210) or (lp_2242) or (lp_0310).
- UDPglucose + 1,2-Diacyl-sn-glycerol (1-(9Z)-octadecenoyl,2-hexadecanoyl, 18:1(9Z)/16:0) => 1,2-Diacyl-3-O-(beta-D-glucopyranosyl)-sn-glycerol(18:1(9Z)/16:0) + UDP C9H11N2O12P2 + H+ in the cytosol. Monoglucosyldiacylglycerol synthase(18:1(9Z)/16:0), encoded by (lp_2716) or (lp_2142) or (lp_1524).
- Phosphatidylglycerophosphate (dihexadec-9-enoyl, n-C16:1) [cytosol] + ATP C10H12N5O13P3 [cytosol] + H2O [cytosol] => Phosphatidylglycerophosphate (dihexadec-9-enoyl, n-C16:1) [periplasm] + ADP C10H12N5O10P2 [cytosol] + H+ [cytosol] + Phosphate [cytosol]. Phosphatidylglycerophosphate transport via ABC system (n-C16:1, periplasm), encoded by (lp_2497) or (lp_2966) or (lp_3040) or (lp_2394) or (lp_2893) or (lp_3647) or (lp_3648) or (lp_2894).
- 0.01 1 2 diacylglycerol lactis specific + 2 UDPglucose => 0.01 Diglucosyl 1 2 diacylglycerol + 2 UDP C9H11N2O12P2 + 2 H+ in the cytosol. 1 2 diacylglycerol 3 glucosyltransferase Lactis specific, encoded by lp_1275 and lp_1276.
- H+ [periplasm] + L-Carnitine [periplasm] <=> L-Carnitine [cytosol] + H+ [cytosol]. L-carnitine outward transport (H+ antiport), encoded by (lp_0132) or (lp_2124) or (lp_3392) or (lp_2514).
- CoA + ATP C10H12N5O13P3 + L-Carnitine => L-Carnitinyl-CoA + Phosphate + ADP C10H12N5O10P2 in the cytosol. Carnitine-CoA Ligase, encoded by lp_2019.
- ATP C10H12N5O13P3 [cytosol] + Glycerophosphoserine [periplasm] + H2O [cytosol] => Glycerophosphoserine [cytosol] + Phosphate [cytosol] + ADP C10H12N5O10P2 [cytosol] + H+ [cytosol]. Sn-glycerol-3-phosphoserine transport via ABC system (periplasm), encoded by (lp_1326 and lp_1327 and lp_1325 and lp_3635) or (lp_1326 and lp_1327 and lp_1325 and lp_0180) or (lp_1326 and lp_1325 and lp_3635 and lp_0180) or (lp_1326 and lp_1327 and lp_3635 and lp_0180) or (lp_1326 and lp_3635 and lp_0180) or (lp_1327 and lp_3635 and lp_1325 and lp_0180) or (lp_3635 and lp_1325 and lp_0180) or (lp_1327 and lp_3635 and lp_0180) or (lp_3635 and lp_0180) or (lp_1326 and lp_3635 and lp_1325) or (lp_1326 and lp_1327 and lp_3635) or (lp_1326 and lp_3635) or (lp_1327 and lp_3635 and lp_1325) or (lp_3635 and lp_1325) or (lp_1327 and lp_3635) or (lp_3635) or (lp_1327 and lp_1325 and lp_0180) or (lp_1326 and lp_1327 and lp_3635 and lp_1325 and lp_0180).
- Myo-Inositol [extracellular] + H+ [extracellular] <=> H+ [cytosol] + Myo-Inositol [cytosol]. Inositol transport in via proton symport, encoded by (lp_3596) or (lp_3611).
- NADP+ + Myo-Inositol <=> NADPH + H+ + 2-Inosose in the cytosol. Ketoinositol reductase, encoded by (lp_3606) or (lp_3612).
- 2-Inosose => D-2,3-Diketo 4-deoxy-epi-inositol + H2O in the cytosol. 2-Inosose dehydratase (EC 4.2.1.44), encoded by lp_3607.
- ATP C10H12N5O13P3 [cytosol] + Glycerophosphoglycerol [periplasm] + H2O [cytosol] => Glycerophosphoglycerol [cytosol] + H+ [cytosol] + ADP C10H12N5O10P2 [cytosol] + Phosphate [cytosol]. Sn-glycerol-3-phosphoglycerol transport via ABC system (periplasm), encoded by (lp_1326 and lp_1327 and lp_1325 and lp_0180) or (lp_1326 and lp_1325 and lp_3635 and lp_0180) or (lp_1326 and lp_1327 and lp_3635 and lp_0180) or (lp_1326 and lp_3635 and lp_0180) or (lp_1327 and lp_3635 and lp_1325 and lp_0180) or (lp_3635 and lp_1325 and lp_0180) or (lp_1327 and lp_3635 and lp_0180) or (lp_3635 and lp_0180) or (lp_1326 and lp_1327 and lp_3635 and lp_1325) or (lp_1326 and lp_3635 and lp_1325) or (lp_1326 and lp_1327 and lp_3635) or (lp_1326 and lp_3635) or (lp_1327 and lp_3635 and lp_1325) or (lp_3635 and lp_1325) or (lp_1327 and lp_3635) or (lp_3635) or (lp_1327 and lp_1325 and lp_0180) or (lp_1326 and lp_1327 and lp_3635 and lp_1325 and lp_0180).
- CTP C9H12N3O14P3 + 2 Flavodoxin reduced + 2 H+ => 2 Flavodoxin semi oxidized + H2O + DCTP C9H12N3O13P3 in the cytosol. Ribonucleoside-triphosphate reductase (CTP) (flavodoxin), encoded by (lp_1477 and lp_2932) or (lp_2794 and lp_2932).
- H2O + 1,2-Diacyl-sn-glycerol (dioctadec-6-9-12-trienoyl, n-C18 3) + UDP-6-sulfoquinovose => UDP C9H11N2O12P2 + Sulfoquinovosyldiacylglycerol (n-C18 3) + H+ in the cytosol. Sulfoquinovosyltransferase  (n-C18 3), encoded by lp_1275.
- D-Galactarate [periplasm] + H+ [periplasm] <=> D-Galactarate [cytosol] + H+ [cytosol]. D-galactarte transport via proton symport, reversible (periplasm), encoded by (lp_3503) or (lp_3497) or (lp_2038).
- Benzylsuccinyl-CoA + FAD <=> E-Phenylitaconyl-CoA + FADH2 in the cytosol. Benzylsuccinyl-CoA dehydrogenase, encoded by lp_0163.
- H+ + 5-Carboxy-2-oxohept-3-enedioate => CO2 + 2-Hydroxyhepta-2-4-dienedioate in the cytosol. 5 carboxy 2 oxohept 3 enedioate decarboxylation, encoded by lp_0931.
- H2O + 2-Hydroxyhepta-2-4-dienedioate => 2,4-Dihydroxyhept-2-enedioate in the cytosol. 2hh24dd hydratase, encoded by lp_3666.
- H2O + 2-Hydroxyhepta-2-4-dienedioate <=> 2,4-Dihydroxyhept-2-enedioate in the cytosol. 2hh24dd hydratase, encoded by lp_3666.
- 2-Hydroxyhepta-2-4-dienedioate <=> 2-Oxohept-3-ene-1,7-dioate in the cytosol. 2-hydroxyhepta-2,4-diene-1,7-dioate isomerase, encoded by lp_0931.
- 2-Oxohept-3-ene-1,7-dioate + H2O => 2,4-Dihydroxyhept-2-enedioate in the cytosol. 2-oxo-hept-3-ene-1,7-dioate hydratase (EC 4.2.1.-), encoded by lp_3666.
- 2-Hydroxyhepta-2-4-dienedioate + H2O => 2,4-Dihydroxyhept-2-enedioate in the cytosol. 2hh24dd hydratase, encoded by lp_3666.
- 2-Hydroxyhepta-2-4-dienedioate + H2O => 4-Hydroxy-2-ketopimelate in the cytosol. 2hh24dd hydratase, encoded by lp_3666.
- L-Alanine [periplasm] + H+ [periplasm] => L-Alanine [cytosol] + H+ [cytosol]. L-alanine transport in via proton symport (periplasm), encoded by (lp_2240) or (lp_1811) or (lp_0551) or (lp_0120).
- TRNA(Ala) + L-Alanine + ATP C10H12N5O13P3 => L-Alanyl-tRNA(Ala) + H+ + Diphosphate + AMP C10H12N5O7P in the cytosol. Alanyl tRNA synthetase, encoded by lp_2277.
- H+ [extracellular] + L-Alanine [extracellular] <=> H+ [cytosol] + L-Alanine [cytosol]. L alanine reversible transport via proton symport, encoded by lp_3339.
- L-Glutamine + ATP C10H12N5O13P3 + L-Alanine => Phosphate + Ala Gln C8H15N3O4 + ADP C10H12N5O10P2 + H+ in the cytosol. L amino acid ligase  ala gln (EC 6.3.2.28), encoded by lp_0493.
- L-Tyrosine + L-Alanine + ATP C10H12N5O13P3 => Phosphate + ADP C10H12N5O10P2 + H+ + Ala Tyr C12H16N2O4 in the cytosol. L amino acid  Ala Tyr, encoded by lp_0493.
- L-Asparagine + ATP C10H12N5O13P3 + L-Alanine => Ala Asn C7H13N3O4 + ADP C10H12N5O10P2 + Phosphate + H+ in the cytosol. L amino acid ligase  ala asn, encoded by lp_0493.
- L-Alanine + ATP C10H12N5O13P3 + L-Serine => H+ + ADP C10H12N5O10P2 + Ser Ala C6H12N2O4 + Phosphate in the cytosol. L amino acid ligase  Ser Ala, encoded by lp_0493.
- L-Alanine + Pyridoxal 5'-phosphate => Pyruvate + Pyridoxamine 5'-phosphate in the cytosol. Alanine transaminase, encoded by lp_2375.
- L-Alanine + L-Histidine + ATP C10H12N5O13P3 => H+ + Ala His C9H14N4O3 + ADP C10H12N5O10P2 + Phosphate in the cytosol. L amino acid ligase  ala his, encoded by lp_0493.
- ATP C10H12N5O13P3 + L-Valine + L-Alanine => ADP C10H12N5O10P2 + H+ + Phosphate + Ala Val C8H16N2O3 in the cytosol. L amino acid ligase  Ala Val, encoded by lp_0493.
- UDP-N-glycolylmuramate + L-Alanine + ATP C10H12N5O13P3 => ADP C10H12N5O10P2 + H+ + Phosphate + UDP-N-glycolylmuramoyl-L-alanine in the cytosol. UGMAS, encoded by lp_1462.
- UDP-N-glycolylmuramoyl-L-alanine + ATP C10H12N5O13P3 + D-Glutamate => ADP C10H12N5O10P2 + UDP-N-glycolylmuramoyl-L-alanyl-D-glutamate + H+ + Phosphate in the cytosol. UGMAGS, encoded by lp_2197.
- Meso-2,6-Diaminoheptanedioate + ATP C10H12N5O13P3 + UDP-N-glycolylmuramoyl-L-alanyl-D-glutamate => UDP-N-glycolylmuramoyl-L-alanyl-D-gamma-glutamyl-meso-2,6-diaminopimelate + H+ + Phosphate + ADP C10H12N5O10P2 in the cytosol. UGAGDS, encoded by lp_0977.
- UDP-N-glycolylmuramoyl-L-alanyl-D-gamma-glutamyl-meso-2,6-diaminopimelate + D-Alanyl-D-alanine + ATP C10H12N5O13P3 => ADP C10H12N5O10P2 + H+ + UDP-N-glycolylmuramoyl-L-alanyl-D-glutamyl-meso-2,6-diaminopimeloyl-D-alanyl-D-alanine + Phosphate in the cytosol. UGMDDS2, encoded by lp_0518.
- L-Cysteine <=> L-Alanine + Sulfur in the cytosol. Cysteine desulfurase, encoded by (lp_2326) or (lp_2180).
- L-Alanine + ATP C10H12N5O13P3 + L-Serine => Ala Ser C6H12N2O4 + H+ + Phosphate + ADP C10H12N5O10P2 in the cytosol. L amino acid ligase  Ala Ser, encoded by lp_0493.
- 2 L-Alanine + ATP C10H12N5O13P3 => Ala Ala C6H12N2O3 + H+ + ADP C10H12N5O10P2 + Phosphate in the cytosol. L amino acid ligase  Ala Ala, encoded by lp_0493.
- Glycine + ATP C10H12N5O13P3 + L-Alanine => Phosphate + ADP C10H12N5O10P2 + H+ + L alanylglycine C5H10N2O3 in the cytosol. L amino acid ligase  L alanylglycine, encoded by lp_0493.
- L-Valine [periplasm] + ATP C10H12N5O13P3 [cytosol] + H2O [cytosol] => ADP C10H12N5O10P2 [cytosol] + H+ [cytosol] + Phosphate [cytosol] + L-Valine [cytosol]. L-valine transport via ABC system (periplasm), encoded by lp_2985 and lp_2984 and lp_2983 and lp_2982 and lp_2981.
- L-Valine [extracellular] + H+ [extracellular] <=> H+ [cytosol] + L-Valine [cytosol]. L valine reversible transport via proton symport, encoded by lp_2213.
- H+ [extracellular] + L-Valine [extracellular] <=> H+ [cytosol] + L-Valine [cytosol]. L valine reversible transport via proton symport, encoded by (lp_3466) or (lp_2213) or (lp_0399).
- L-Serine + ATP C10H12N5O13P3 + L-Valine => Ser Val C8H16N2O4 + H+ + ADP C10H12N5O10P2 + Phosphate in the cytosol. L amino acid ligase  Ser Val, encoded by lp_0493.
- L-Valine + ATP C10H12N5O13P3 + TRNA(Val) => L-Valyl-tRNA(Val) + AMP C10H12N5O7P + Diphosphate + H+ in the cytosol. Valyl tRNA synthetase, encoded by lp_2322.
- H+ [periplasm] + L-Valine [periplasm] <=> H+ [cytosol] + L-Valine [cytosol]. L-valine reversible transport via proton symport (periplasm), encoded by (lp_3466) or (lp_2213) or (lp_0399).
- GDP-L-fucose + Rhamnose rhamnose phenol phthiocerol dimycocerosate (Mtb) => H+ + GDP C10H12N5O11P2 + Fucose rhamnose rhamnose phenol phthiocerol dimycocerosate (Mtb) in the cytosol. FRRPPDIMAS, encoded by (lp_2783) or (lp_1763).
- H+ [periplasm] + L-Aspartate [periplasm] => H+ [cytosol] + L-Aspartate [cytosol]. L-aspartate transport in via proton symport (periplasm), encoded by lp_2818.
- 2 ATP C10H12N5O13P3 + L-Arginine + L-Aspartate + Cyanophycin (multi-Larginyl-poli [L--aspartic acid]) polimer (n) => 2 Phosphate + 2 ADP C10H12N5O10P2 + Cyanophycin (multi-Larginyl-poli [L--aspartic acid]) polimer (n+2) + 2 H+ in the cytosol. Cyanophycin sinthetase, encoded by (lp_2336) or (lp_2324).
- 2-keto-4-methylthiobutyrate + L-Aspartate => Oxaloacetate + L-Methionine in the cytosol. 2 keto 4 methylthiobutyrate transamination, encoded by lp_0339.
- Ubiquinone-8 + L-Aspartate => Ubiquinol-8 + H+ + Iminoaspartate in the cytosol. L-aspartate oxidase, encoded by (lp_1425) or (lp_1113).
- L-Aspartate + 5-amino-1-(5-phospho-D-ribosyl)imidazole-4-carboxylate + ATP C10H12N5O13P3 <=> H+ + (S)-2-[5-Amino-1-(5-phospho-D-ribosyl)imidazole-4-carboxamido]succinate + Phosphate + ADP C10H12N5O10P2 in the cytosol. Phosphoribosylaminoimidazolesuccinocarboxamide synthase (EC 6.3.2.6), encoded by lp_2727.
- L-Aspartate + 5-amino-1-(5-phospho-D-ribosyl)imidazole-4-carboxylate + ATP C10H12N5O13P3 <=> ADP C10H12N5O10P2 + Phosphate + H+ + (S)-2-[5-Amino-1-(5-phospho-D-ribosyl)imidazole-4-carboxamido]succinate in the cytosol. Phosphoribosylaminoimidazolesuccinocarboxamide synthase (EC 6.3.2.6), encoded by lp_2727.
- ATP C10H12N5O13P3 + L-Aspartate + TRNA(Asp) => H+ + AMP C10H12N5O7P + Diphosphate + L-Aspartyl-tRNA(Asp) in the cytosol. Aspartyl tRNA synthetase, encoded by lp_1980.
- L-alanine-D-glutamate [periplasm] + H+ [periplasm] => L-alanine-D-glutamate [cytosol] + H+ [cytosol]. L-alanyl-D-glutamate transport in via proton symport (periplasm), encoded by lp_0551.
- D-Xylose [periplasm] + H+ [periplasm] => D-Xylose [cytosol] + H+ [cytosol]. D-xylose transport in via proton symport (periplasm), encoded by (lp_0975) or (lp_0331).
- AMP C10H12N5O7P + ITP C10H11N4O14P3 <=> ADP C10H12N5O10P2 + IDP C10H11N4O11P2 in the cytosol. Adentylate kinase (ITP), encoded by lp_1058.
- 2 6,7-Dimethyl-8-(1-D-ribityl)lumazine => Riboflavin C17H20N4O6 + 4-(1-D-Ribitylamino)-5-aminouracil + H+ in the cytosol. Riboflavin synthase, encoded by lp_1436.
- H+ + NADPH + Riboflavin C17H20N4O6 => NADP+ + Reduced riboflavin C17H22N4O6 in the cytosol. Flavin reductase (EC 1.5.1.30, 1.5.1.41), encoded by lp_0829.
- Nitrate [periplasm] + H2O [cytosol] + ATP C10H12N5O13P3 [cytosol] => H+ [cytosol] + Nitrate [cytosol] + Phosphate [cytosol] + ADP C10H12N5O10P2 [cytosol]. Nitrate transport via ABC system (periplasm) (EC 3.6.3.26), encoded by (lp_1608 and lp_2076) or (lp_2076 and lp_1610).
- D-Glucosamine 6-phosphate [periplasm] + 2 Phosphate [cytosol] => 2 Phosphate [periplasm] + D-Glucosamine 6-phosphate [cytosol]. D-Glucosamine 6-phosphate transport via phosphate antiport (periplasm), encoded by (lp_3503) or (lp_3497) or (lp_2038).
- H2O + 1,2-Diacyl-sn-glycerol (dioctadecanoyl, n-C18:0) + UDP-6-sulfoquinovose => UDP C9H11N2O12P2 + H+ + Sulfoquinovosyldiacylglycerol (n-C18 0) in the cytosol. Sulfoquinovosyltransferase  (n-C18 0), encoded by lp_1275.
- H2O + 1,2-Diacyl-sn-glycerol (dioctadec-11-enoyl, n-C18:1) + UDP-6-sulfoquinovose => Sulfoquinovosyldiacylglycerol (n-C18 1) + H+ + UDP C9H11N2O12P2 in the cytosol. Sulfoquinovosyltransferase  (n-C18 1), encoded by lp_1275.
- NADPH + H+ + Acetoacetyl acyl carrier protein => NADP+ + 3R 3 Hydroxybutanoyl acyl carrier protein in the cytosol. 3R 3 Hydroxybutanoyl acyl carrier proteinNADP oxidoreductase, encoded by lp_1674.
- 3R 3 Hydroxybutanoyl acyl carrier protein => H2O + But 2 enoyl acyl carrier protein in the cytosol. 3R 3 Hydroxybutanoyl acyl carrier protein hydro lyase, encoded by lp_1670.
- H+ + NADH + But 2 enoyl acyl carrier protein => NAD+ + Butyryl acyl carrier protein in the cytosol. Butyryl acyl carrier proteinmalonyl CoA C acyltransferase, encoded by lp_1681.
- H+ + Butyryl acyl carrier protein + Malonyl acyl carrier protein => Acyl carrier Protein + 3 Oxohexanoyl acyl carrier protein + CO2 in the cytosol. Butyryl acyl carrier proteinmalonyl acyl carrier proteinC acyltransferase decarboxylating, encoded by lp_1675.
- H+ + NADPH + 3 Oxohexanoyl acyl carrier protein => NADP+ + 3 Hydroxyhexanoyl acp in the cytosol. 3R 3 Hydroxyhexanoyl acyl carrier proteinNADP oxidoreductase, encoded by lp_1674.
- 3 Hydroxyhexanoyl acp => H2O + Trans Hex 2 enoyl acp in the cytosol. 3R 3 Hydroxybutanoyl acyl carrier protein hydro lyase, encoded by lp_1670.
- NADH + Trans Hex 2 enoyl acp + H+ => NAD+ + Hexanoyl acyl carrier protein in the cytosol. Hexanoyl acyl carrier proteinmalonyl CoA C acyltransferase, encoded by lp_1681.
- H+ + Hexanoyl acyl carrier protein + Malonyl acyl carrier protein => 3 Oxooctanoyl acyl carrier protein + CO2 + Acyl carrier Protein in the cytosol. Hexanoyl acyl carrier proteinmalonyl acyl carrier protein C acyltransferase, encoded by lp_1675.
- 3 Oxooctanoyl acyl carrier protein + H+ + NADPH => 3 Hydroxyoctanoyl acyl carrier protein + NADP+ in the cytosol. 3R 3 Hydroxyoctanoyl acyl carrier proteinNADP oxidoreductase, encoded by lp_1674.
- 3 Hydroxyoctanoyl acyl carrier protein => H2O + Trans Oct 2 enoyl acp in the cytosol. 3R 3 Hydroxybutanoyl acyl carrier protein hydro lyase, encoded by lp_1670.
- H+ + NADH + Trans Oct 2 enoyl acp => NAD+ + Octanoyl acyl carrier protein in the cytosol. Octanoyl acyl carrier proteinmalonyl CoA C acyltransferase, encoded by lp_1681.
- H+ + Malonyl acyl carrier protein + Octanoyl acyl carrier protein => CO2 + 3 Oxodecanoyl acyl carrier protein + Acyl carrier Protein in the cytosol. Octanoyl acyl carrier proteinmalonyl acyl carrier protein C acyltransferase decarboxylating, encoded by lp_1675.
- NADPH + 3 Oxodecanoyl acyl carrier protein + H+ => NADP+ + 3R 3 Hydroxydecanoyl acyl carrier protein in the cytosol. 3R 3 Hydroxydecanoyl acyl carrier proteinNADP oxidoreductase, encoded by lp_1674.
- 3R 3 Hydroxydecanoyl acyl carrier protein => Trans Dec 2 enoyl acyl carrier protein + H2O in the cytosol. 3R 3 Hydroxybutanoyl acyl carrier protein hydro lyase, encoded by lp_1670.
- NADH + Trans Dec 2 enoyl acyl carrier protein + H+ => NAD+ + Decanoyl acyl carrier protein in the cytosol. Decanoyl acyl carrier proteinmalonyl CoA C acyltransferase, encoded by lp_1681.
- H+ + Malonyl acyl carrier protein + Decanoyl acyl carrier protein => CO2 + 3 Oxododecanoyl acyl carrier protein + Acyl carrier Protein in the cytosol. Decanoyl acyl carrier proteinmalonyl acyl carrier protein C acyltransferase, encoded by lp_1675.
- H+ + NADPH + 3 Oxododecanoyl acyl carrier protein => NADP+ + 3 Hydroxydodecanoyl acyl carrier protein in the cytosol. 3R 3 Hydroxydodecanoyl acyl carrier proteinNADP oxidoreductase, encoded by lp_1674.
- 3 Hydroxydodecanoyl acyl carrier protein => H2O + Trans Dodec 2 enoyl acyl carrier protein in the cytosol. 3R 3 Hydroxybutanoyl acyl carrier protein hydro lyase, encoded by lp_1670.
- H+ + NADH + Trans Dodec 2 enoyl acyl carrier protein => NAD+ + Dodecanoyl acyl carrier protein in the cytosol. Dodecanoyl acyl carrier protein malonyl CoA C acyltransferase, encoded by lp_1681.
- H+ + Dodecanoyl acyl carrier protein + Malonyl acyl carrier protein => CO2 + Acyl carrier Protein + 3 Oxotetradecanoyl acyl carrier protein in the cytosol. Dodecanoyl acyl carrier proteinmalonyl acyl carrier protein C acyltransferase, encoded by lp_1675.
- NADPH + 3 Oxotetradecanoyl acyl carrier protein + H+ => 3R 3 Hydroxytetradecanoyl acyl carrier protein + NADP+ in the cytosol. 3R 3 Hydroxytetradecanoyl acyl carrier proteinNADP oxidoreductase, encoded by lp_1674.
- 3R 3 Hydroxytetradecanoyl acyl carrier protein => H2O + Trans Tetradec 2 enoyl acyl carrier protein in the cytosol. 3R 3 Hydroxypalmitoyl acyl carrier protein hydro lyase, encoded by lp_1670.
- Trans Tetradec 2 enoyl acyl carrier protein + H+ + NADH => NAD+ + Tetradecanoyl acyl carrier protein in the cytosol. Tetradecanoyl acyl carrier proteinmalonyl CoA C acyltransferase, encoded by lp_1681.
- 0.295 Hexadecanoyl acyl carrier protein + 0.44 Cis Octadec 2 enoyl acyl carrier protein + 0.005 Cis Tetradec 2 enoyl acyl carrier protein + 0.09 Tetradecanoyl acyl carrier protein + 0.01 Octadecanoyl acyl carrier protein + 0.03 Cis Hexadec 2 enoyl acyl carrier protein + 0.01 1 Acyl sn glycerol 3 phosphate lactis specific + 0.13 Cyclopropanoyl octadecanoyl acyl carrier protein => Acyl carrier Protein + 0.01 Phosphatidic acid Lactis specific in the cytosol. 1 Acyl glycerol 3 phosphate acyltransferase lactis specific specific, encoded by lp_2060.
- Acyl carrier Protein + Malonyl CoA C24H33N7O19P3S => CoA + Malonyl acyl carrier protein in the cytosol. Malonyl CoAacyl carrier protein S malonyltransferase, encoded by lp_1673.
- H+ + Malonyl acyl carrier protein + Tetradecanoyl acyl carrier protein => 3 Oxohexadecanoyl acp + CO2 + Acyl carrier Protein in the cytosol. Tetradecanoyl acyl carrier proteinmalonyl acyl carrier protein C acyltransferase, encoded by lp_1675.
- H+ + 3 Oxohexadecanoyl acp + NADPH => NADP+ + 3R 3 Hydroxypalmitoyl acyl carrier protein in the cytosol. 3R 3 Hydroxypalmitoyl acyl carrier proteinNADP oxidoreductase, encoded by lp_1674.
- 3R 3 Hydroxypalmitoyl acyl carrier protein => Trans Hexadec 2 enoyl acyl carrier protein + H2O in the cytosol. 3R 3 Hydroxypalmitoyl acyl carrier protein hydro lyase, encoded by lp_1670.
- Trans Hexadec 2 enoyl acyl carrier protein + H+ + NADH => NAD+ + Hexadecanoyl acyl carrier protein in the cytosol. Hexadecanoyl acyl carrier proteinmalonyl CoA C acyltransferase, encoded by lp_1681.
- Hexadecanoyl acyl carrier protein + H+ + Malonyl acyl carrier protein => CO2 + 3 Oxooctadecanoyl acp + Acyl carrier Protein in the cytosol. Hexadecanoyl acyl carrier proteinmalonyl acyl carrier protein C acyltransferase, encoded by lp_1675.
- 3 Oxooctadecanoyl acp + H+ + NADPH => 3R 3 Hydroxyoctadecanoyl acyl carrier protein + NADP+ in the cytosol. 3R 3 Hydroxyoctadecanoyl acyl carrier proteinNADP oxidoreductase, encoded by lp_1674.
- 3R 3 Hydroxyoctadecanoyl acyl carrier protein => H2O + Trans Octadec 2 enoyl acyl carrier protein in the cytosol. 3R 3 Hydroxyoctadecanoyl acyl carrier protein hydro lyase, encoded by lp_1670.
- H+ + Trans Octadec 2 enoyl acyl carrier protein + NADH => Octadecanoyl acyl carrier protein + NAD+ in the cytosol. Octadecanoyl acyl carrier proteinmalonyl CoA C acyltransferase, encoded by lp_1681.
- 0.01 Phosphatidic acid Lactis specific + CTP C9H12N3O14P3 + H+ <=> Diphosphate + 0.01 CDPdiacylglycerol lactis specific in the cytosol. CDP Diacylglycerol synthetase Lactis specific, encoded by lp_2050.
- ATP C10H12N5O13P3 + 1,2-Diacyl-sn-glycerol (ditetradec-7-enoyl, n-C14:1) => ADP C10H12N5O10P2 + 1,2-ditetradec-7-enoyl-sn-glycerol 3-phosphate + H+ in the cytosol. Diacylglycerol kinase (n-C14:1), encoded by lp_1150.
- ATP C10H12N5O13P3 [cytosol] + 1,2-ditetradec-7-enoyl-sn-glycerol 3-phosphate [cytosol] + H2O [cytosol] => H+ [cytosol] + Phosphate [cytosol] + ADP C10H12N5O10P2 [cytosol] + 1,2-ditetradec-7-enoyl-sn-glycerol 3-phosphate [periplasm]. Phosphatidate transport via ABC system (n-C14:1, periplasm), encoded by (lp_3648) or (lp_3040) or (lp_2394) or (lp_2497) or (lp_2966) or (lp_2893) or (lp_3647).
- ATP C10H12N5O13P3 [cytosol] + L-Carnitine [periplasm] + H2O [cytosol] => Phosphate [cytosol] + H+ [cytosol] + L-Carnitine [cytosol] + ADP C10H12N5O10P2 [cytosol]. L-carnitine transport via ABC system (periplasm), encoded by (lp_1609 and lp_1608 and lp_1607) or (lp_1608 and lp_0367 and lp_1607).
- 1 4 alpha D Glucosyl n C6H12O6 => Glycogen C6H10O5 in the cytosol. 1 4 alpha glucan branching enzyme, encoded by lp_0020.
- Glycogen C6H10O5 + Phosphate => D-Glucose 1-phosphate in the cytosol. Glycogen phosphorylase, encoded by (lp_0024) or (lp_0020) or (lp_0024 and lp_0025).
- 2 D-Glucose 1-phosphate => D-Glucose + D Glucose 1 6 bisphosphate C6H10O12P2 in the cytosol. Glucose 1 phosphate phosphodismutase, encoded by (lp_0027) or (lp_0066).
- H+ + D-Glucose 1-phosphate + DTTP C10H13N2O14P3 => Diphosphate + DTDPglucose in the cytosol. Glucose 1 phosphate thymidylyltransferase, encoded by lp_1186.
- DTDPglucose => DTDP-4-dehydro-6-deoxy-D-glucose + H2O in the cytosol. DTDPglucose 4 6 dehydratase, encoded by lp_1189.
- H2O [cytosol] + Fe2+ [extracellular] + ATP C10H12N5O13P3 [cytosol] => ADP C10H12N5O10P2 [cytosol] + H+ [cytosol] + Phosphate [cytosol] + Fe2+ [cytosol]. Iron (II) transport via ABC system, encoded by lp_1466.
- Fe2+ + Protoporphyrin => Protoheme C34H30FeN4O4 + H+ in the cytosol. Heme B synthesis reaction (EC 4.99.1.1), encoded by lp_1296.
- 2 IscS with bound sulfur + FADH2 + 2 Fe2+ + IscU with bound [2Fe-2S] cluster => 6 H+ + IscU with two bound [2Fe-2S] clusters + FAD + 2 IscS sulfur acceptor protein in the cytosol. ISC [2Fe-2S] Synthesis II, encoded by (lp_2326 and lp_1471) or (lp_2180 and lp_1471).
- L-Cysteine + IscS sulfur acceptor protein => L-Alanine + IscS with bound sulfur in the cytosol. ISC Cysteine desulfuration, encoded by (lp_2326) or (lp_2180).
- IscS with bound sulfur + [2Fe-1S] desulfurated iron-sulfur cluster + IscU scaffold protein => IscU with bound [2Fe-2S] cluster + IscS sulfur acceptor protein + 4 H+ in the cytosol. ISC [2Fe-2S] regeneration, encoded by (lp_2326 and lp_1471) or (lp_2180 and lp_1471).
- 2 IscS with bound sulfur + IscU scaffold protein + 2 Fe2+ + FADH2 => FAD + IscU with bound [2Fe-2S] cluster + 2 IscS sulfur acceptor protein + 6 H+ in the cytosol. ISC [2Fe-2S] Synthesis, encoded by (lp_2326 and lp_1471) or (lp_2180 and lp_1471).
- IscU with two bound [2Fe-2S] clusters + FADH2 + 2 H+ => IscU with bound [4Fe-4S] cluster + FAD in the cytosol. ISC [4Fe-4S] Reduction, encoded by lp_1471.
- L Methionine S oxide C5H11NO3S [extracellular] + ATP C10H12N5O13P3 [cytosol] + H2O [cytosol] => ADP C10H12N5O10P2 [cytosol] + Phosphate [cytosol] + H+ [cytosol] + L Methionine S oxide C5H11NO3S [cytosol]. L methionine S oxide transport via ABC system, encoded by lp_2352 and lp_2350 and lp_2351.
- H+ [periplasm] + Fe2+ [periplasm] => H+ [cytosol] + Fe2+ [cytosol]. Iron (II) transport in via proton symport (periplasm), encoded by (lp_2992) or (lp_0275) or (lp_1295).
- Flavodoxin (reduced) - obsolete + UTP C9H11N2O15P3 => H2O + DUTP C9H11N2O14P3 + Flavodoxin (oxidized) - obsolete in the cytosol. Ribonucleoside-triphosphate reductase (UTP) (flavodoxin), encoded by lp_1477 and lp_2932.
- Ferric 2,3-dihydroxybenzoylserine [periplasm] + H2O [cytosol] + ATP C10H12N5O13P3 [cytosol] => Phosphate [cytosol] + H+ [cytosol] + Ferric 2,3-dihydroxybenzoylserine [cytosol] + ADP C10H12N5O10P2 [cytosol]. Ferric 2,3-dihydroxybenzoylserine transport via ABC system (periplasm), encoded by lp_3103 and lp_3104 and lp_3105 and lp_3106.
- H+ [periplasm] + D-Glucose [periplasm] => D-Glucose [cytosol] + H+ [cytosol]. D-glucose transport in via proton symport (periplasm), encoded by (lp_3604) or (lp_3557) or (lp_3611).
- Phosphatidylglycerophosphate (dioctadecanoyl, n-C18:0) [cytosol] + ATP C10H12N5O13P3 [cytosol] + H2O [cytosol] => H+ [cytosol] + Phosphatidylglycerophosphate (dioctadecanoyl, n-C18:0) [periplasm] + ADP C10H12N5O10P2 [cytosol] + Phosphate [cytosol]. Phosphatidylglycerophosphate transport via ABC system (n-C18:0, periplasm), encoded by (lp_2497) or (lp_2966) or (lp_3040) or (lp_2394) or (lp_2893) or (lp_3647) or (lp_3648) or (lp_2894).
- Sodium [extracellular] + Thymidine C10H14N2O5 [extracellular] => Sodium [cytosol] + Thymidine C10H14N2O5 [cytosol]. Thymidine transport in via sodium symport, encoded by lp_3204.
- GTP C10H12N5O14P3 + Thymidine C10H14N2O5 => H+ + DTMP C10H13N2O8P + GDP C10H12N5O11P2 in the cytosol. Thymidine kinase GTPThymidine, encoded by lp_2379.
- 5,10-Methylenetetrahydrofolate + DUMP C9H11N2O8P <=> DTMP C10H13N2O8P + 7,8-Dihydrofolate in the cytosol. Thymidylate synthase (EC 2.1.1.45), encoded by lp_1870.
- H+ [extracellular] + Thymidine C10H14N2O5 [extracellular] => Thymidine C10H14N2O5 [cytosol] + H+ [cytosol]. Thymidine transport in via proton symport, encoded by lp_3204.
- H+ + Ubiquinone + NADPH <=> NADP+ + Ubiquinol in the cytosol. QRr, encoded by lp_0111.
- D-tartrate [periplasm] <=> D-tartrate [cytosol]. D Tartrate facilitated transport periplasm, encoded by lp_1385.
- D-tartrate => H2O + Oxaloacetate in the cytosol. D(-)-tartrate dehydratase (EC 4.2.1.81), encoded by lp_1089.
- H2O + UDP-N-acetyl-D-glucosamine => 2 H+ + N-Acetyl-D-glucosamine 1-phosphate + UMP C9H11N2O9P in the periplasm. UDP-N-acetyl-D-glucosamine pyrophosphohydrolase (periplasm) (EC 3.6.1.45), encoded by lp_2237.
- Sulphoquinovose [periplasm] => Sulphoquinovose [cytosol]. Sulfoquinovose transporter, encoded by (lp_0975) or (lp_0331).
- ATP C10H12N5O13P3 [cytosol] + H2O [cytosol] + Maltotriose C18H32O16 [periplasm] => ADP C10H12N5O10P2 [cytosol] + Maltotriose C18H32O16 [cytosol] + H+ [cytosol] + Phosphate [cytosol]. Maltotriose transport via ABC system (periplasm) (EC 3.6.3), encoded by (lp_3635 and lp_0175 and lp_0176 and lp_0177) or (lp_0175 and lp_0176 and lp_0177 and lp_0180).
- ATP C10H12N5O13P3 [cytosol] + H2O [cytosol] + Salmochelin-S2-Fe-III [periplasm] => ADP C10H12N5O10P2 [cytosol] + Salmochelin-S2-Fe-III [cytosol] + H+ [cytosol] + Phosphate [cytosol]. Salmochelin s2 Fe III transport via ABC system periplasm, encoded by lp_3103 and lp_3104 and lp_3105 and lp_3106.
- Malonyl-[acyl-carrier protein] + H+ + Malonyl-CoA methyl ester => CoA + 3-Oxo-glutaryl-[acyl-carrier protein] methyl ester + CO2 in the cytosol. 3-Oxo-glutaryl-[ACP] methyl ester synthase, encoded by (lp_0588) or (lp_1671) or (lp_1675).
- NADPH + H+ + 3-Oxo-glutaryl-[acyl-carrier protein] methyl ester => NADP+ + 3-Hydroxyglutaryl-[acyl-carrier protein] methyl ester in the cytosol. 3-Oxo-glutaryl-[ACP] methyl ester reductase, encoded by (lp_1674) or (lp_3033).
- ATP C10H12N5O13P3 [cytosol] + H2O [cytosol] + Fe-enterobactin [periplasm] => ADP C10H12N5O10P2 [cytosol] + H+ [cytosol] + Fe-enterobactin [cytosol] + Phosphate [cytosol]. Fe-enterobactin transport via ABC system (periplasm) (EC 3.6.3.34), encoded by lp_3103 and lp_3104 and lp_3105 and lp_3106.
- H2O + GMP-N-?-(N-?-acetyl lysine methyl ester) 5'-phosphoramidate => GMP C10H12N5O8P + N-?-acetyl lysine methyl ester in the cytosol. Purine Nucleoside Phorphoramidase, encoded by (lp_1454) or (lp_2763).
- H2O + Phospho-di-myo-inositol 1,1' phosphate => Phosphate + Di-myo-inositol 1,1' phosphate in the cytosol. Myo-inositol 1-phosphatase, encoded by lp_2147.
- D-biotin d-sulfoxide + H+ + NADH => Biotin + H2O + NAD+ in the cytosol. Biotin sulfoxide reductase, encoded by lp_1497.
- H+ [extracellular] + Biotin [extracellular] <=> H+ [cytosol] + Biotin [cytosol]. Biotin uptake, encoded by lp_0336.
- 2 GTP C10H12N5O14P3 => Cyclic diguanosine monophosphate + 2 Diphosphate in the cytosol. Diguanylate cyclase, encoded by (lp_2524) or (lp_2929) or (lp_3021) or (lp_2973) or (lp_2542).
- H2O + Cyclic diguanosine monophosphate => 5-Phosphoguanylyl(3->5)guanosine + H+ in the cytosol. 3,5-cyclic-nucleotide phosphodiesterase, encoded by (lp_2929) or (lp_2524) or (lp_3021).
- H2O [cytosol] + ATP C10H12N5O13P3 [cytosol] + L-Proline [extracellular] => ADP C10H12N5O10P2 [cytosol] + Phosphate [cytosol] + L-Proline [cytosol] + H+ [cytosol]. L-proline transport via ABC system, encoded by (lp_1609 and lp_1608 and lp_1610 and lp_1607) or (lp_1609 and lp_1608 and lp_0367 and lp_1610 and lp_1607) or (lp_1609 and lp_1608 and lp_1610 and lp_1607 and lp_0368) or (lp_1609 and lp_0367 and lp_1610 and lp_1607 and lp_0368) or (lp_1609 and lp_1608 and lp_0368 and lp_0367 and lp_1607 and lp_1610) or (lp_1609 and lp_1608 and lp_0367 and lp_0368 and lp_1607) or (lp_1609 and lp_0367 and lp_0368 and lp_1607) or (lp_1608 and lp_0367 and lp_1610 and lp_0368 and lp_1607) or (lp_0367 and lp_1610 and lp_0368 and lp_1607) or (lp_1608 and lp_0367 and lp_0368 and lp_1607) or (lp_0367 and lp_0368 and lp_1607) or (lp_1609 and lp_1608 and lp_0367 and lp_0368 and lp_1610) or (lp_1609 and lp_0367 and lp_0368 and lp_1610) or (lp_1609 and lp_1608 and lp_0367 and lp_0368) or (lp_1609 and lp_0367 and lp_0368) or (lp_1608 and lp_0367 and lp_0368 and lp_1610) or (lp_0367 and lp_0368 and lp_1610) or (lp_1608 and lp_0367 and lp_0368) or (lp_0367 and lp_0368) or (lp_0367 and lp_1607) or (lp_1609 and lp_1608 and lp_0368) or (lp_1609 and lp_1608 and lp_0368 and lp_1610) or (lp_1609 and lp_0368 and lp_1610) or (lp_1609 and lp_1608 and lp_1607) or (lp_1609 and lp_1608 and lp_0367 and lp_1607) or (lp_1609 and lp_1610 and lp_1607) or (lp_1609 and lp_0367 and lp_1610 and lp_1607) or (lp_1608 and lp_0367 and lp_1607) or (lp_1608 and lp_0367 and lp_1610 and lp_1607) or (lp_0367 and lp_1610 and lp_1607).